One subsystem of GCA_000018045.1 (dienerlab/2026_strain_course), a genome-scale metabolic model of an organism or community that the file does not name: 5 reactions and 9 genes.

reaction | equation | compartment | EC | gene rule | PMID
glutamine racemase | L-Glutamine ⇌ D-Glutamine | cytosol | 5.1.1.10, 5.1.1.1 | CP000822_1_1356 or CP000822_1_2877 or CP000822_1_3213 or CP000822_1_3504 or CP000822_1_3660 or CP000822_1_3774 or CP000822_1_4137 or CP000822_1_728 or CP000822_1_999 | -
serine racemase | L-Serine ⇌ D-Serine | cytosol | 5.1.1.10, 5.1.1.1 | CP000822_1_1356 or CP000822_1_2877 or CP000822_1_3213 or CP000822_1_3504 or CP000822_1_3660 or CP000822_1_3774 or CP000822_1_4137 or CP000822_1_728 or CP000822_1_999 | -
ornithine racemase | Ornithine ⇌ D-Ornithine | cytosol | 5.1.1.10, 5.1.1.1 | CP000822_1_1356 or CP000822_1_2877 or CP000822_1_3213 or CP000822_1_3504 or CP000822_1_3660 or CP000822_1_3774 or CP000822_1_4137 or CP000822_1_728 or CP000822_1_999 | -
2-Amino-3-mercaptopropionic acid racemase | L-Cysteine ⇌ D-Cysteine | cytosol | 5.1.1.10, 5.1.1.1 | CP000822_1_1356 or CP000822_1_2877 or CP000822_1_3213 or CP000822_1_3504 or CP000822_1_3660 or CP000822_1_3774 or CP000822_1_4137 or CP000822_1_728 or CP000822_1_999 | -
amino-acid racemase | L-Amino acid ⇌ D-Amino acid | cytosol | 5.1.1.10, 5.1.1.1 | CP000822_1_1356 or CP000822_1_2877 or CP000822_1_3213 or CP000822_1_3504 or CP000822_1_3660 or CP000822_1_3774 or CP000822_1_4137 or CP000822_1_728 or CP000822_1_999 | -

Genes: CP000822_1_1356, CP000822_1_2877, CP000822_1_3213, CP000822_1_3504, CP000822_1_3660, CP000822_1_3774, CP000822_1_4137, CP000822_1_728, CP000822_1_999

Subsystem: staphylopine biosynthesis